# Histidine metabolism - Bifidobacterium animalis RH
KEGG pathway banm00340
Organism: Bifidobacterium animalis RH (Prokaryotes > Bacteria > Actinomycetota > Bifidobacterium)
Projected from a reference pathway through KEGG orthologs, so not all of it need apply to this organism.
Class: Metabolism > Amino acid metabolism

[Histidine biosynthesis, PRPP => histidine (module M00026, partly present)]
Step 1: 5-Phospho-alpha-D-ribose 1-diphosphate <=> 1-(5-Phospho-D-ribosyl)-ATP. 1-(5-Phospho-D-ribosyl)-ATP + Diphosphate <=> ATP + 5-Phospho-alpha-D-ribose 1-diphosphate (R01071, EC 2.4.2.17). Catalysed by ATP phosphoribosyltransferase: EN10_04025.
Step 2: 1-(5-Phospho-D-ribosyl)-ATP => Phosphoribosyl-AMP. 1-(5-Phospho-D-ribosyl)-ATP + H2O <=> Phosphoribosyl-AMP + Diphosphate (R04035, EC 3.6.1.31). Catalysed by phosphoribosyl-ATP pyrophosphohydrolase: hisE (EN10_04020).
Step 3: Phosphoribosyl-AMP => 5-(5-Phospho-D-ribosylaminoformimino)-1-(5-phosphoribosyl)-imidazole-4-carboxamide. Phosphoribosyl-AMP + H2O <=> 5-(5-Phospho-D-ribosylaminoformimino)-1-(5-phosphoribosyl)-imidazole-4-carboxamide (R04037, EC 3.5.4.19). Catalysed by phosphoribosyl-AMP cyclohydrolase: EN10_03975.
Step 4: 5-(5-Phospho-D-ribosylaminoformimino)-1-(5-phosphoribosyl)-imidazole-4-carboxamide <=> N-(5'-Phospho-D-1'-ribulosylformimino)-5-amino-1-(5''-phospho-D-ribosyl)-4-imidazolecarboxamide (R04640, EC 5.3.1.16). Catalysed by phosphoribosyl isomerase A: EN10_06195.
Step 5: N-(5'-Phospho-D-1'-ribulosylformimino)-5-amino-1-(5''-phospho-D-ribosyl)-4-imidazolecarboxamide => D-erythro-1-(Imidazol-4-yl)glycerol 3-phosphate. N-(5'-Phospho-D-1'-ribulosylformimino)-5-amino-1-(5''-phospho-D-ribosyl)-4-imidazolecarboxamide + L-Glutamine <=> D-erythro-1-(Imidazol-4-yl)glycerol 3-phosphate + 1-(5'-Phosphoribosyl)-5-amino-4-imidazolecarboxamide + L-Glutamate (R04558, EC 4.3.2.10). Catalysed by imidazole glycerol-phosphate synthase subunit HisF: EN10_03970; imidazole glycerol-phosphate synthase subunit HisH: EN10_06200.
Step 6: D-erythro-1-(Imidazol-4-yl)glycerol 3-phosphate => 3-(Imidazol-4-yl)-2-oxopropyl phosphate. D-erythro-1-(Imidazol-4-yl)glycerol 3-phosphate <=> 3-(Imidazol-4-yl)-2-oxopropyl phosphate + H2O (R03457, EC 4.2.1.19). Catalysed by imidazoleglycerol-phosphate dehydratase: EN10_06210.
Step 7: 3-(Imidazol-4-yl)-2-oxopropyl phosphate <=> L-Histidinol phosphate. L-Histidinol phosphate + 2-Oxoglutarate <=> 3-(Imidazol-4-yl)-2-oxopropyl phosphate + L-Glutamate (R03243, EC 2.6.1.9). Catalysed by histidinol-phosphate aminotransferase: EN10_06215.
Step 8: L-Histidinol phosphate => L-Histidinol. Reaction R03013. No gene is listed for this step.
Step 9: L-Histidinol => L-Histidinal. L-Histidinol + NAD+ <=> L-Histidinal + NADH + H+ (R03012, EC 1.1.1.23). Catalysed by histidinol dehydrogenase: EN10_06220.
Step 10: L-Histidinal => L-Histidine. L-Histidinal + H2O + NAD+ <=> L-Histidine + NADH + H+ (R01163, EC 1.1.1.23). Catalysed by histidinol dehydrogenase: EN10_06220.

[Further reactions]
- L-Glutamate + L-Cysteine => gamma-L-Glutamyl-L-cysteine. ATP + L-Glutamate + L-Cysteine <=> ADP + Orthophosphate + gamma-L-Glutamyl-L-cysteine (R00894, EC 6.3.2.2). Catalysed by glutamate---cysteine ligase: EN10_06630.
- gamma-L-Glutamyl-S-(hercyn-2-yl)-L-cysteine S-oxide => S-(Hercyn-2-yl)-L-cysteine S-oxide. gamma-L-Glutamyl-S-(hercyn-2-yl)-L-cysteine S-oxide + H2O <=> S-(Hercyn-2-yl)-L-cysteine S-oxide + L-Glutamate (R11021, EC 3.5.1.118). Catalysed by gamma-glutamyl hercynylcysteine S-oxide hydrolase: EN10_07755.
